A KEGG organism pathway
Organism: Methanobrevibacter sp. AbM4 (Prokaryotes > Archaea > Methanobacteriota > Methanobrevibacter)
Genes are placed on KEGG's reference pathway by orthology. The organism may not use every step.

Genes
* recJ1 (Abm4_0083): ssDNA exonuclease RecJ1 [K07462; EC 3.1.-.-]
* recJ2 (Abm4_1137): ssDNA exonuclease RecJ2 [K07462; EC 3.1.-.-]
* rpaI (Abm4_1694): replication factor A RpaI [K07466]

The pathway described above: Homologous recombination - Methanobrevibacter sp. AbM4
KEGG pathway meb03440
Class: Genetic Information Processing > Replication and repair

Homologous recombination (HR) is essential for the accurate repair of DNA double-strand breaks (DSBs), potentially lethal lesions. HR takes place in the late S-G2 phase of the cell cycle and involves the generation of a single-stranded region of DNA, followed by strand invasion, formation of a Holliday junction, DNA synthesis using the intact strand as a template, branch migration and resolution. It is investigated that RecA/Rad51 family proteins play a central role. The breast cancer susceptibility protein Brca2 and the RecQ helicase BLM (Bloom syndrome mutated) are tumor suppressors that maintain genome integrity, at least in part, through HR.
